# Sulfur relay system - Mycoplasmopsis bovis CQ-W70
KEGG pathway mbq04122
Organism: Mycoplasmopsis bovis CQ-W70 (Prokaryotes > Bacteria > Mycoplasmatota > Mycoplasmopsis)
Derived from the reference map by orthology, which does not show that the pathway is active here.
Only part of this genome's gene assignments is listed here.
Class: Genetic Information Processing > Folding, sorting and degradation

Genes
- mnmA (K668_01740): tRNA-uridine 2-sulfurtransferase [K00566; EC 2.8.1.13]
- K668_00680: thiamine biosynthesis protein ThiI [K03151; EC 2.8.1.4]
